Transport, Outer Membrane Porin in an organism or community that the file does not name
Subsystem of CS_bin_22_pep (JianfengLiu1/Biohydrogen_GEMs_iMeta), a genome-scale metabolic model of an organism or community that the file does not name. It holds 24 reactions.
The model file names no subsystems; reactions are grouped by the subsystem or pathway that their identifiers have in BiGG, VMH, KEGG or MetaCyc, so a group may be only a fragment of its pathway.

1. LalaDgluMdap (tripeptide) transport via diffusion (extracellular to periplasm) (3PEPTtex)
   L-alanine-D-glutamate-meso-2,6-diaminoheptanedioate [extracellular space] ⇌ L-alanine-D-glutamate-meso-2,6-diaminoheptanedioate [periplasm]

2. LalaDgluMdapDala (pentapeptide) transport via diffusion (extracellular to periplasm) (4PEPTtex)
   L-alanine-D-glutamate-meso-2,6-diaminoheptanedioate-D-alanine [extracellular space] ⇌ L-alanine-D-glutamate-meso-2,6-diaminoheptanedioate-D-alanine [periplasm]

3. N-acetyl-D-glucosamine 1-phosphate transport via diffusion (extracellular to periplasm) (ACGAM1Ptex)
   N-Acetyl-D-glucosamine 1-phosphate [extracellular space] ⇌ N-Acetyl-D-glucosamine 1-phosphate [periplasm]

4. D-alanyl-D-alanine (DalaDala) transport via diffusion (extracellular to periplasm) (ALAALAtex)
   D-Alanyl-D-alanine [extracellular space] ⇌ D-Alanyl-D-alanine [periplasm]

5. GlcNAc-anhMurNAc transport via diffusion (extracellular to periplasm) (ANHGMtex)
   N-Acetyl-D-glucosamine(anhydrous)N-Acetylmuramic acid [extracellular space] ⇌ N-Acetyl-D-glucosamine(anhydrous)N-Acetylmuramic acid [periplasm]

6. Calcium (Ca+2) transport via diffusion (extracellular to periplasm) (CA2tex), EC 3.6.3.8
   Calcium [extracellular space] ⇌ Calcium [periplasm]

7. Cadmium (Cd+2) transport via diffusion (extracellular to periplasm) (CD2tex)
   Cadmium [extracellular space] ⇌ Cadmium [periplasm]

8. CO2 transport via diffusion (extracellular to periplasm) (CO2tex)
   CO2 [extracellular space] ⇌ CO2 [periplasm]
   Genes: none (spontaneous)

9. Cobalt (Co+2) transport via diffusion (extracellular to periplasm) (COBALT2tex)
   Co2+ [extracellular space] ⇌ Co2+ [periplasm]

10. D-Alanine transport via diffusion (extracellular to periplasm) (DALAtex)
   D-Alanine [extracellular space] ⇌ D-Alanine [periplasm]

11. D-fructose transport via diffusion (extracellular to periplasm) (FRUtex)
   D-Fructose [extracellular space] ⇌ D-Fructose [periplasm]

12. Glycine betaine transport via diffusion (extracellular to periplasm) (GLYBtex)
   Glycine betaine [extracellular space] ⇌ Glycine betaine [periplasm]

13. Glycerol-3-phosphate transport via diffusion (extracellular to periplasm) (GLYC3Ptex)
   Glycerol 3-phosphate [extracellular space] ⇌ Glycerol 3-phosphate [periplasm]

14. Glutathione transport via diffusion (extracellular to periplasm) (GTHRDtex)
   Reduced glutathione [extracellular space] ⇌ Reduced glutathione [periplasm]

15. Hydrogen peroxide transport via diffusion (external) (H2O2tex)
   Hydrogen peroxide [extracellular space] ⇌ Hydrogen peroxide [periplasm]
   Genes: none (spontaneous)

16. H2O transport via diffusion (extracellular to periplasm) (H2Otex)
   H2O [extracellular space] ⇌ H2O [periplasm]
   Genes: none (spontaneous)

17. Potassium transport via diffusion (extracellular to periplasm) (Ktex)
   Potassium [extracellular space] ⇌ Potassium [periplasm]

18. Methanol transport via diffusion (extracellular to periplasm) (MEOHtex)
   Methanol [extracellular space] ⇌ Methanol [periplasm]
   Genes: none (spontaneous)

19. Ammonia transport via diffusion (extracellular to periplasm) (NH4tex)
   Ammonium [extracellular space] ⇌ Ammonium [periplasm]
   Genes: none (spontaneous)

20. Nickel transport via diffusion (extracellular to periplasm) (NI2tex)
   Nickel [extracellular space] ⇌ Nickel [periplasm]

21. Nitrite transport via diffusion (extracellular to periplasm) (NO2tex)
   Nitrite [extracellular space] ⇌ Nitrite [periplasm]

22. Oxygen transport via diffusion (extracellular to periplasm) (O2tex)
   O2 [extracellular space] ⇌ O2 [periplasm]
   Genes: none (spontaneous)

23. Putrescine transport via diffusion (extracellular to periplasm) (PTRCtex)
   Putrescine [extracellular space] ⇌ Putrescine [periplasm]

24. Tetracycline transport via diffusion (extracellular to periplasm) (TTRCYCtex)
   Tetracycline [extracellular space] ⇌ Tetracycline [periplasm]